One subsystem of KBase model GCF_000013125.1, a genome-scale metabolic model of Anaplasma phagocytophilum str. HZ: 3 reactions and 1 gene.
The model file names no subsystems; reactions are grouped by the subsystem or pathway that their identifiers have in BiGG, VMH, KEGG or MetaCyc, so a group may be only a fragment of its pathway.

reaction | equation | compartment | EC | gene rule | PMID
UDP-N-acetylmuramate:NADP+ oxidoreductase | NADP + UDP-MurNAc <=> NADPH + H+ + UDP-N-acetylglucosamine enolpyruvate | cytosol | 1.1.1.158, 1.3.1.98 | APH_RS03060 | -
Acetyl-CoA:D-glucosamine-1-phosphate N-acetyltransferase | Acetyl-CoA + D-Glucosamine1-phosphate => CoA + H+ + N-Acetyl-D-glucosamine1-phosphate | cytosol | 2.3.1.157 | - | -
Phosphoenolpyruvate:UDP-N-acetyl-D-glucosamine 1-carboxyvinyl-transferase | UDP-N-acetylglucosamine + Phosphoenolpyruvate => Phosphate + UDP-N-acetylglucosamine enolpyruvate | cytosol | 2.5.1.7 | - | -

Subsystem: Amino sugar and nucleotide sugar metabolism